SRR9220216.asm1 (Gibbons-Lab/2021_microbiome_course_data): penicillin breakdown
Organism: an organism or community that the file does not name
3 reactions and 4 genes.
The model file names no subsystems; reactions are grouped by the subsystem or pathway that their identifiers have in BiGG, VMH, KEGG or MetaCyc, so a group may be only a fragment of its pathway.

1. 6 aminopenicillanic acid transport via outer membrane porin (6APAt1)
   6 Aminopenicillanic acid [extracellular space] <-> 6 Aminopenicillanic acid [periplasm]
   Genes: k141_122_25 or k141_16_21 or k141_246_20 or k141_256_1

2. Penicillin Amidase (PENAM), EC 3.5.1.11
   H2O + Penicillin G C16H18N2O4S <-> 6 Aminopenicillanic acid + Phenylacetic acid  (periplasm)

3. Penicillin transport via outer membrane porin (PENGt1)
   Penicillin G C16H18N2O4S [extracellular space] <-> Penicillin G C16H18N2O4S [periplasm]
   Genes: k141_122_25 or k141_16_21 or k141_246_20 or k141_256_1